Empty model structure (CompBtBs/COBRAxy): ['Urea exchange']
Organism: an organism or community that the file does not name
1 reaction.

Boundary reactions, extracellular, leaves the system: ureax.